A KEGG organism pathway
Organism: Staphylococcus aureus subsp. aureus USA300_TCH1516 (CA-MRSA) (Prokaryotes > Bacteria > Bacilli > Staphylococcus)
Derived from the reference map by orthology, which does not show that the pathway is active here.

## Genes
- USA300HOU_1552: 5-formyltetrahydrofolate cyclo-ligase [K01934; EC 6.3.3.2]
- dfrB (USA300HOU_1363): dihydrofolate reductase [K00287; EC 1.5.1.3]
- glyA (USA300HOU_2103): glycine hydroxymethyltransferase [K00600; EC 2.1.2.1]
- thyA (USA300HOU_1364): thymidylate synthase [K00560; EC 2.1.1.45]

This pathway is Folate transport and metabolism - Staphylococcus aureus subsp. aureus USA300_TCH1516 (CA-MRSA).
KEGG pathway sax04981
Class: Organismal Systems > Digestive system
